SRR9219911.asm1 (Gibbons-Lab/2021_microbiome_course_data): Valine, leucine, and isoleucine metabolism
Organism: an organism or community that the file does not name
19 reactions and 11 genes.
The model file names no subsystems; reactions are grouped by the subsystem or pathway that their identifiers have in BiGG, VMH, KEGG or MetaCyc, so a group may be only a fragment of its pathway.

- (S)-3-Hydroxyisobutyryl-CoA + H2O => 3-Hydroxy-2-methylpropanoate + CoA + H+ in the cytosol. 3-hydroxyisobutyryl-CoA hydrolase (EC 3.1.2.4), no gene assigned.
- 3-Hydroxy-2-methylpropanoate + NAD+ => H+ + (S)-Methylmalonate semialdehyde + NADH in the cytosol. 3-hydroxyisobutyrate dehydrogenase (EC 1.1.1.35), encoded by k141_34_47.
- 2 Isobutyryl-CoA + O2 => 2 2-Methylprop-2-enoyl-CoA + 2 H2O in the cytosol. Acyl CoA dehydrogenase  isobutyryl CoA (EC 1.3.99.2), no gene assigned.
- (R)-2,3-Dihydroxy-3-methylpentanoate => (S)-3-Methyl-2-oxopentanoate + H2O in the cytosol. Dihydroxy-acid dehydratase (2,3-dihydroxy-3-methylpentanoate) (EC 4.2.1.9), no gene assigned.
- 2-Oxoglutarate + L-Isoleucine <=> (S)-3-Methyl-2-oxopentanoate + L-Glutamate in the cytosol. Isoleucine transaminase (EC 2.6.1.42), encoded by k141_17_113.
- 2-Oxoglutarate + L-Leucine <=> 4-Methyl-2-oxopentanoate + L-Glutamate in the cytosol. Leucine transaminase (EC 2.6.1.42, 2.6.1.6, 2.6.1.67), encoded by k141_17_113.
- 2-Oxoglutarate + L-Valine <=> 3-Methyl-2-oxobutanoate + L-Glutamate in the cytosol. Valine transaminase (EC 2.6.1.42, 2.6.1.6), encoded by k141_17_113 or k141_34_36.
- 3-Methyl-2-oxobutanoate + L-Alanine <=> Pyruvate + L-Valine in the cytosol. Valine-pyruvate aminotransferase (EC 2.6.1.66), encoded by k141_28_47 or k141_35_191.
- 2-Oxobutanoate + H+ + Pyruvate => (S)-2-Aceto-2-hydroxybutanoate + CO2 in the cytosol. 2-aceto-2-hydroxybutanoate synthase (EC 2.2.1.6), encoded by k141_21_137.
- H+ + 2 Pyruvate => (S)-2-Acetolactate + CO2 in the cytosol. Acetolactate synthase (EC 2.2.1.6), encoded by k141_21_137.
- (R)-2,3-Dihydroxy-3-methylbutanoate + NADP+ <=> (S)-2-Acetolactate + H+ + NADPH in the cytosol. Ketol-acid reductoisomerase (2,3-dihydroxy-3-methylbutanoate) (EC 1.1.1.383, 1.1.1.86), no gene assigned.
- 3-Methyl-2-oxobutanoate + Acetyl-CoA + H2O => 3-Carboxy-3-hydroxy-4-methylpentanoate + CoA + H+ in the cytosol. 2-isopropylmalate synthase (EC 2.3.3.13), no gene assigned.
- 2-Isopropylmaleate + H2O <=> 3-Carboxy-3-hydroxy-4-methylpentanoate in the cytosol. 2-isopropylmalate hydratase (EC 4.2.1.33), no gene assigned.
- 2 methylbutyraldehyde + NADH <=> H+ + Isobutanol + NAD+ in the cytosol. IBHH, encoded by k141_28_54.
- 3-Methylbutanoic acid + ATP + CoA => AMP + Isovaleryl-CoA + Diphosphate in the cytosol. Isovaleryl CoA synthetase, encoded by k141_16_101.
- 2-Methyl-3-oxopropanoate + CoA + NAD+ => CO2 + NADH + Propanoyl-CoA in the cytosol. Methylmalonate semialdehyde dehydrogenase (EC 1.2.1.27), encoded by k141_35_122.
- L-Threonine => 2-Oxobutanoate + Ammonium in the cytosol. L-threonine deaminase (EC 4.3.1.19), encoded by k141_33_12 or k141_35_186.
- (R)-2,3-Dihydroxy-3-methylbutanoate => 3-Methyl-2-oxobutanoate + H2O in the cytosol. Dihydroxy-acid dehydratase (2,3-dihydroxy-3-methylbutanoate) (EC 4.2.1.9), no gene assigned.
- 3-Carboxy-2-hydroxy-4-methylpentanoate <=> 2-Isopropylmaleate + H2O in the cytosol. 3-isopropylmalate dehydratase (EC 4.2.1.33), no gene assigned.

Genes: k141_21_137, k141_34_47, k141_28_54, k141_17_113, k141_16_101, k141_35_122, k141_33_12, k141_35_186, k141_34_36, k141_28_47, k141_35_191